# Cardiolipin Biosynthesis CL(i-13:0/21:0/21:0/i-21:0) (PW254839)

Organism: Homo sapiens
Category: Metabolic

## Summary
Cardiolipin (CL) is an important component of the inner mitochondrial membrane where it constitutes about 20% of the total lipid composition. It is essential for the optimal function of numerous enzymes that are involved in mitochondrial energy metabolism (Wikipedia). Cardiolipin biosynthesis occurs mainly in the mitochondria, but there also exists an alternative synthesis route for CDP-diacylglycerol that takes place in the endoplasmic reticulum. This second route may supplement this pathway. All membrane-localized enzymes are coloured dark green in the image. First, dihydroxyacetone phosphate (or glycerone phosphate) from glycolysis is used by the cytosolic enzyme glycerol-3-phosphate dehydrogenase [NAD(+)] to synthesize sn-glycerol 3-phosphate. Second, the mitochondrial outer membrane enzyme glycerol-3-phosphate acyltransferase esterifies an acyl-group to the sn-1 position of sn-glycerol 3-phosphate to form 1-acyl-sn-glycerol 3-phosphate (lysophosphatidic acid or LPA). Third, the enzyme 1-acyl-sn-glycerol-3-phosphate acyltransferase converts LPA into phosphatidic acid (PA or 1,2-diacyl-sn-glycerol 3-phosphate) by esterifying an acyl-group to the sn-2 position of the glycerol backbone. PA is then transferred to the inner mitochondrial membrane to continue cardiolipin synthesis. Fourth, magnesium-dependent phosphatidate cytidylyltransferase catalyzes the conversion of PA into CDP-diacylglycerol. Fifth, CDP-diacylglycerol--glycerol-3-phosphate 3-phosphatidyltransferase synthesizes phosphatidylglycerophosphate (PGP). Sixth, phosphatidylglycerophosphatase and protein-tyrosine phosphatase dephosphorylates PGP to form phosphatidylglycerol (PG). Last, cardiolipin synthase catalyzes the synthesis of cardiolipin by transferring a phosphatidyl group from a second CDP-diacylglycerol to PG. It requires a divalent metal cation cofactor.

## Proteins
Glycerol-3-phosphate dehydrogenase [NAD(+)], cytoplasmic (GPD1, P21695); 1-Acyl-sn-glycerol-3-phosphate acyltransferase epsilon (AGPAT5, Q9NUQ2); Phosphatidate cytidylyltransferase 2 (CDS2, O95674); CDP-diacylglycerol--glycerol-3-phosphate 3-phosphatidyltransferase, mitochondrial (PGS1, Q32NB8); Phosphatidylglycerophosphatase and protein-tyrosine phosphatase 1 (PTPMT1, Q8WUK0); Cardiolipin synthase (CRLS1, Q9UJA2); Glycerol-3-phosphate acyltransferase

## Genes in the diagram
GPAM

## Metabolites
Coenzyme A; Cytidine monophosphate; Cytidine triphosphate; Dihydroxyacetone phosphate; Glycerol 3-phosphate; Heneicosanoyl-CoA; Hydrogen Ion; Isotridecanoyl-CoA; LysoPA(i-13:0/0:0); NAD; NADH; PG(16:0/16:0); Phosphate; Pyrophosphate; Water

## Reactions among these elements
1. Dihydroxyacetone phosphate + NADH => Glycerol 3-phosphate + NAD; catalysed by Glycerol-3-phosphate dehydrogenase [NAD(+)], cytoplasmic (GPD1)
2. Isotridecanoyl-CoA + Glycerol 3-phosphate => Coenzyme A + LysoPA(i-13:0/0:0); catalysed by Glycerol-3-phosphate acyltransferase (GPAM)

## References
PMID 16678169, PMID 21173190, PMID 22409430, PMID 16460752